Nitrogen metabolism in an organism or community that the file does not name
Subsystem of Croceibacter_0 (cgj-tang/MAMBO_MCMC_run), a genome-scale metabolic model of an organism or community that the file does not name. It holds 5 reactions and 3 genes.
The model file names no subsystems; reactions are grouped by the subsystem or pathway that their identifiers have in BiGG, VMH, KEGG or MetaCyc, so a group may be only a fragment of its pathway.

- H2O + NO + Oxidized azurin <=> 2 H+ + Nitrite + Reduced azurin in the cytosol_0. Reduced azurin:oxygen oxidoreductase (EC 1.7.2.1), encoded by kb|g.381.peg.1582.
- 3 NADH + 5 H+ + Nitrite => 2 H2O + 3 NAD + NH3 in the cytosol_0. ammonium-hydroxide:NADP+ oxidoreductase (EC 1.6.6.-, 1.7.1.15, 1.7.1.4), encoded by kb|g.381.peg.1475.
- 3 NADPH + 5 H+ + Nitrite => 2 H2O + 3 NADP + NH3 in the cytosol_0. ammonium-hydroxide:NAD(P)+ oxidoreductase (EC 1.7.1.4), encoded by kb|g.381.peg.1475.
- H+ + H2CO3 <=> H2O + CO2 in the cytosol_0. Carbonic acid hydro-lyase (EC 4.2.1.1), encoded by kb|g.381.peg.1972.
- 2 H+ + Carbamate <=> CO2 + NH3 in the cytosol_0. carbamate hydro-lyase (EC 3.5.1.110, 4.2.1.104), encoded by unknown gene.